One subsystem of AGORA2 Bacillus cereus ATCC 4342, a genome-scale metabolic model of Bacillus cereus ATCC 4342, version 2.01: 5 reactions and 7 genes.

1. Dimethylallyltranstransferase, EC 2.5.1.1
   Dimethylallyl diphosphate + Isopentenyl diphosphate → Geranyl diphosphate + Diphosphate  (cytosol)
   Genes: unknown genes and BF35_RS20195

2. Geranyltranstransferase, EC 2.5.1.10
   Geranyl diphosphate + Isopentenyl diphosphate → Farnesyl diphosphate + Diphosphate  (cytosol)
   Genes: unknown genes and BF35_RS20195) or BF35_RS20195

3. Farnesyltranstransferase, EC 2.5.1.29
   Farnesyl diphosphate + Isopentenyl diphosphate → 2-trans,6-trans,10-trans-geranylgeranyl diphosphate(3-) + Diphosphate  (cytosol)
   Genes: (BF35_RS06090 or WP_000776081.1) or BF35_RS06100

4. Farnesyltranstransferase (Trans, Trans, Cis-Geranylgeranyl Diphosphate-Generating), EC 2.5.1.-
   Farnesyl diphosphate + Isopentenyl diphosphate → Diphosphate + trans,trans,cis-Geranylgeranyl diphosphate  (cytosol)
   Genes: BF35_RS22115

5. Squalene epoxidase (nad[c])
   H+ + NADH + O2 + squalene → (S)-2,3-epoxysqualene + H2O + NAD+  (cytosol)
   Genes: WP_000082664.1 or WP_000746504.1

Genes: BF35_RS20195, BF35_RS06090, WP_000776081.1, BF35_RS06100, BF35_RS22115, WP_000082664.1, WP_000746504.1

Subsystem: Cholesterol metabolism